Path2Models BMID000000142505: Alanine, aspartate and glutamate metabolism
Organism: Brachyspira pilosicoli WesB
19 reactions and 16 genes.
The model assigns no subsystems; reactions are grouped by the KEGG pathway of their KEGG reaction, so a group may be only a fragment of its pathway. Arrows are two-way because the pipeline did not curate directions.

1. 5-phosphoribosylamine:diphosphate phospho-alpha-D-ribosyltransferase (glutamate-amidating) (MNXR55597_i), EC 2.4.2.14
   H2O + L-glutamine zwitterion + 5-phosphoribosyl diphosphate ⇌ diphosphate(3-) + 5-phosphonato-D-ribosylaminium(1-) + L-glutamate  (intracellular)
   Genes: WESB_0073
   KEGG R01072

2. hydrogen-carbonate:L-glutamine amido-ligase (ADP-forming, carbamate-phosphorylating) (MNXR33037_i), EC 6.3.5.5
   H2O + 2 ATP + L-glutamine zwitterion + bicarbonate ⇌ 2 H(+) + carbamoyl phosphate(2-) + 2 ADP + L-glutamate + phosphate  (intracellular)
   Genes: WESB_1087 or WESB_1088
   KEGG R00575

3. carbamoyl-phosphate:L-aspartate carbamoyltransferase (MNXR856_i), EC 2.1.3.2
   H(+) + N-carbamoyl-L-aspartate(2-) + phosphate ⇌ carbamoyl phosphate(2-) + L-aspartate(1-)  (intracellular)
   Genes: WESB_1330
   KEGG R01397

4. IMP:L-aspartate ligase (GDP-forming) (MNXR54990_i), EC 6.3.4.4
   H(+) + IMP(2-) + L-aspartate(1-) + GTP ⇌ 2 H(+) + GDP(2-) + N(6)-(1,2-dicarboxylatoethyl)-AMP(4-) + phosphate  (intracellular)
   Genes: WESB_2292
   KEGG R01135

5. N6-(1,2-dicarboxyethyl)AMP AMP-lyase (fumarate-forming) (MNXR514_i), EC 4.3.2.2
   AMP + fumarate(2-) ⇌ N(6)-(1,2-dicarboxylatoethyl)-AMP(4-)  (intracellular)
   Genes: WESB_0112
   KEGG R01083

6. L-Aspartate:2-oxoglutarate aminotransferase (MNXR32641_i), EC 2.6.1.1
   oxaloacetate + L-glutamate ⇌ 2-oxoglutarate + L-aspartate(1-)  (intracellular)
   Genes: WESB_1083
   KEGG R00355

7. L-Glutamate:NADP+ oxidoreductase (transaminating) (MNXR31609_i), EC 1.4.1.13
   H(+) + 2-oxoglutarate + L-glutamine zwitterion + NADPH ⇌ NADP(+) + 2 L-glutamate  (intracellular)
   Genes: WESB_1738 or WESB_0103 or WESB_1083
   KEGG R00114

8. L-glutamate:NAD+ oxidoreductase (transaminating) (MNXR31608_i), EC 1.4.1.14
   H(+) + NADH(2-) + 2-oxoglutarate + L-glutamine zwitterion ⇌ NAD(+) + 2 L-glutamate  (intracellular)
   Genes: WESB_1738 or WESB_0103 or WESB_1083
   KEGG R00093

9. L-Glutamate:NADP+ oxidoreductase (deaminating) (MNXR33333_i), EC 1.4.1.13, 1.4.1.2, 1.4.1.3, 1.4.1.4
   H2O + NADP(+) + L-glutamate ⇌ H(+) + NH4(+) + 2-oxoglutarate + NADPH  (intracellular)
   Genes: WESB_0103 or WESB_1083 or WESB_1738
   KEGG R00248

10. L-glutamate:NAD+ oxidoreductase (deaminating) (MNXR32818_i), EC 1.4.1.2, 1.4.1.3, 1.4.1.4
   H2O + NAD(+) + L-glutamate ⇌ H(+) + NADH(2-) + NH4(+) + 2-oxoglutarate  (intracellular)
   Genes: WESB_0103 or WESB_1083 or WESB_1738
   KEGG R00243

11. L-Alanine:2-oxoglutarate aminotransferase (MNXR32635_i), EC 2.6.1.2
   pyruvate + L-glutamate ⇌ 2-oxoglutarate + L-alanine zwitterion  (intracellular)
   Genes: WESB_1465 or WESB_1083
   KEGG R00258

12. L-Alanine:NAD+ oxidoreductase (deaminating) (MNXR621_i), EC 1.4.1.1
   H2O + L-alanine zwitterion + NAD(+) ⇌ H(+) + NADH(2-) + NH4(+) + pyruvate  (intracellular)
   Genes: WESB_1465
   KEGG R00396

13. L-Glutamate:ammonia ligase (ADP-forming) (MNXR32767_i), EC 6.3.1.2
   H(+) + L-glutamine zwitterion + ADP + phosphate ⇌ NH4(+) + ATP + L-glutamate  (intracellular)
   Genes: WESB_1521
   KEGG R00253

14. L-glutamine:D-fructose-6-phosphate isomerase (deaminating) (MNXR37162_i), EC 2.6.1.16
   L-glutamine zwitterion + beta-D-fructofuranose 6-phosphate(2-) ⇌ 2-ammonio-2-deoxy-D-glucopyranose 6-phosphate(1-) + L-glutamate  (intracellular)
   Genes: WESB_1105 or WESB_0363 or WESB_1530 or WESB_2610
   KEGG R00768

15. L-Glutamine amidohydrolase (MNXR32746_i), EC 1.4.1.13, 1.4.7.1, 3.5.1.2, 3.5.1.38, 4.3.3.6, 6.3.5.4, 6.3.5.5
   H2O + L-glutamine zwitterion ⇌ NH4(+) + L-glutamate  (intracellular)
   Genes: WESB_1521
   KEGG R00256

16. L-aspartate:L-glutamine amido-ligase (AMP-forming) (MNXR33036_i), EC 6.3.5.4
   H2O + ATP + L-glutamine zwitterion + L-aspartate(1-) ⇌ H(+) + diphosphate(3-) + AMP + L-asparagine zwitterion + L-glutamate  (intracellular)
   Genes: WESB_1738
   KEGG R00578

17. Carbon-dioxide:ammonia ligase (ADP-forming,carbamate-phosphorylating) (MNXR6370_i), EC 6.3.4.16
   3 H(+) + carbamoyl phosphate(2-) + 2 ADP + phosphate ⇌ CO(2) + NH4(+) + H2O + 2 ATP  (intracellular)
   Genes: WESB_2041
   KEGG R00149

18. L-Alanine:glyoxylate aminotransferase (MNXR574_i), EC 2.6.1.44
   pyruvate + glycine ⇌ L-alanine zwitterion + glyoxylate  (intracellular)
   Genes: WESB_1465
   KEGG R00369

19. L-alanine:oxaloacetate aminotransferase (MNXR14595_i), EC 2.6.1.12
   pyruvate + L-aspartate(1-) ⇌ L-alanine zwitterion + oxaloacetate  (intracellular)
   Genes: WESB_1465
   KEGG R00400

Genes: WESB_0073, WESB_0112, WESB_2292, WESB_1087, WESB_1088, WESB_1330, WESB_1083, WESB_1465, WESB_1738, WESB_0103, WESB_1521, WESB_1105, WESB_0363, WESB_1530, WESB_2610, WESB_2041